One subsystem of SRR9206191.asm1 (Gibbons-Lab/2021_microbiome_course_data), a genome-scale metabolic model of an organism or community that the file does not name: 6 reactions and 5 genes.
The model file names no subsystems; reactions are grouped by the subsystem or pathway that their identifiers have in BiGG, VMH, KEGG or MetaCyc, so a group may be only a fragment of its pathway.

1. ABG4t2
   4-aminobenzoate-glutamate [extracellular space] + H+ [extracellular space] -> 4-aminobenzoate-glutamate [cytosol] + H+ [cytosol]
   Genes: k141_38_57

2. CAt6
   Calcium [cytosol] + Sodium [extracellular space] <-> Calcium [extracellular space] + Sodium [cytosol]
   Genes: k141_39_58

3. GALt2_3
   Beta D-Galactose [extracellular space] + H+ [extracellular space] -> Beta D-Galactose [cytosol] + H+ [cytosol]

4. NAt6
   H+ [extracellular space] + Sodium [extracellular space] -> H+ [cytosol] + Sodium [cytosol]
   Genes: k141_38_122 or k141_92_15

5. D sorbitol transport in via proton symport
   H+ [extracellular space] + D-Sorbitol [extracellular space] -> H+ [cytosol] + D-Sorbitol [cytosol]

6. Major Facilitator(MFS) TCDB:2.A.1.14.6
   Sodium [extracellular space] + Phosphate [extracellular space] -> Sodium [cytosol] + Phosphate [cytosol]
   Genes: k141_19_13

Genes: k141_38_57, k141_39_58, k141_38_122, k141_92_15, k141_19_13

Subsystem: Secondary transporters